Limonene and pinene degradation in Escherichia coli (strain B / BL21-DE3)
Subsystem of Path2Models BMID000000142235, a genome-scale metabolic model of Escherichia coli (strain B / BL21-DE3). It holds 2 reactions and 2 genes.
The model assigns no subsystems; reactions are grouped by the KEGG pathway of their KEGG reaction, so a group may be only a fragment of its pathway. Arrows are two-way because the pipeline did not curate directions.

1. trans-2-Methyl-5-isopropylhexa-2,5-dienoyl-CoA hydro-lyase, EC 4.2.1.17
   3-Hydroxy-2,6-dimethyl-5-methylene-heptanoyl-CoA ⇌ trans-2-Methyl-5-isopropylhexa-2,5-dienoyl-CoA + H2O  (intracellular)
   Genes: B21_02226 or B21_03686

2. cis-2-Methyl-5-isopropylhexa-2,5-dienoyl-CoA hydro-lyase, EC 4.2.1.17
   3-Hydroxy-2,6-dimethyl-5-methylene-heptanoyl-CoA ⇌ cis-2-Methyl-5-isopropylhexa-2,5-dienoyl-CoA + H2O  (intracellular)
   Genes: B21_02226 or B21_03686